One subsystem of Path2Models BMID000000140619, a genome-scale metabolic model of Bacillus cereus F837/76: 3 reactions and 4 genes.
The model assigns no subsystems; reactions are grouped by the KEGG pathway of their KEGG reaction, so a group may be only a fragment of its pathway. Arrows are two-way because the pipeline did not curate directions.

- H(+) + beta-D-glucose 6-phosphate(2-) + ADP <=> ATP + D-glucopyranose in the intracellular. ATP:D-glucose 6-phosphotransferase (EC 2.7.1.1, 2.7.1.2), encoded by bcf_21195.
- 2 H(+) + flavin mononucleotide + NADPH <=> FMNH2 + NADP(+) in the intracellular. FMNH2:NADP+ oxidoreductase (EC 1.5.1.-, 1.5.1.29, 1.5.1.38, 1.5.1.39), encoded by MetaCyc_GHGC_1631_MONOMER or MetaCyc_GHGC_2569_MONOMER.
- 2 H(+) + NADH(2-) + flavin mononucleotide <=> FMNH2 + NAD(+) in the intracellular. FMNH2:NAD+ oxidoreductase (EC 1.5.1.-, 1.5.1.29, 1.5.1.39, 1.5.1.41, 1.5.1.42), encoded by MetaCyc_GHGC_5340_MONOMER.

Subsystem: Butirosin and neomycin biosynthesis